One subsystem of modelPP_EST (edkerk/pcSecYeastSpecies), a genome-scale metabolic model of Komagataella phaffii GS115: 6212 reactions and 186 genes (part 12 of 29).
The model file names no subsystems; reactions are grouped by the subsystem or pathway that their identifiers have in BiGG, VMH, KEGG or MetaCyc, so a group may be only a fragment of its pathway.

2564. PAS_chr2-1_0419_Signal peptidase
   H2O [cytoplasm] + PAS_chr2-1_0419_translocate_3 [cytoplasm] → PAS_chr2-1_0419 [endoplasmic reticulum] + PAS_chr2-1_0419_sp [endoplasmic reticulum]

2565. PAS_chr2-1_0419_export sp to cytosol
   PAS_chr2-1_0419_sp [endoplasmic reticulum] → PAS_chr2-1_0419_sp [cytoplasm]

2566. PAS_chr2-1_0419_OG_M1_M9_Survaliancecplx formation of misfoled protein_Yos9p_Hrd1p_Hrd3p
   8 Ubiquitin_for_Transfer [cytoplasm] + PAS_chr2-1_0419_OG_M1_M9_misf_G5 [endoplasmic reticulum] → 8 Ubiquitin [cytoplasm] + PAS_chr2-1_0419_OG_M1_M9_misf_G6 [cytoplasm]

2567. PAS chr2-1 0419 OG M1 M9 ERAD sec Dsk2p Rad23p Png1p Uba1p complex
   PAS_chr2-1_0419_OG_M1_M9_misf_G6 [cytoplasm] → 4 N-Acetyl-D-glucosamine 1-phosphate [cytoplasm] + 15 D-Mannose [endoplasmic reticulum] + PAS_chr2-1_0419_misfolding [cytoplasm]

2568. PAS_chr2-1_0419_OG_M1_M8_COPII_common_ERGLA_Sec12p_Sar1p_Sec23p_Sec24p_Erv29p COPII formation
   PAS_chr2-1_0419_OG_M1_M8_COP_coated [endoplasmic reticulum] → PAS_chr2-1_0419_OG_M1_M8_COP_coated [cytoplasm]

2569. PAS_chr2-1_0419_OG_M1_M8_COPII_common_ERGLA_Ypt1p_Uso1p_bug1p_Bet3p_Bet5p_Trs20p_Trs23p_Trs31p_Trs33p COPII fusion
   H2O [cytoplasm] + GTP [cytoplasm] + PAS_chr2-1_0419_OG_M1_M8_COP_coated [cytoplasm] → H+ [cytoplasm] + Phosphate [cytoplasm] + GDP [cytoplasm] + PAS_chr2-1_0419_OG_M1_M8 [Golgi]

2570. PAS chr2-1 0419 OG M1 M8 GNG G4 GOG G1 mature transportFromGolgiToOthercompartment
   PAS_chr2-1_0419_OG_M1_M8_GNG_G4_GOG_G1_mature [Golgi] → PAS_chr2-1_0419_folding [mitochondrion]

2571. NADtm_no_1_fwd_complex_formation
   PAS_chr2-1_0419_folding [mitochondrion] → NADtm_no_1_fwd_complex [cytoplasm]

2572. NADtm_no_1_rvs_complex_formation
   PAS_chr2-1_0419_folding [mitochondrion] → NADtm_no_1_rvs_complex [cytoplasm]

2573. PAS_chr2-1_0423_Post_translation_PSTA_sec_BIP_NEFS_complex
   11 H2O [cytoplasm] + 11 ATP [cytoplasm] + PAS_chr2-1_0423_translocate_3 [cytoplasm] → 11 H+ [cytoplasm] + 11 Phosphate [cytoplasm] + 11 ADP [cytoplasm] + PAS_chr2-1_0423 [endoplasmic reticulum]

2574. PAS_chr2-1_0423_Signal peptidase
   H2O [cytoplasm] + PAS_chr2-1_0423_translocate_3 [cytoplasm] → PAS_chr2-1_0423 [endoplasmic reticulum] + PAS_chr2-1_0423_sp [endoplasmic reticulum]

2575. PAS_chr2-1_0423_export sp to cytosol
   PAS_chr2-1_0423_sp [endoplasmic reticulum] → PAS_chr2-1_0423_sp [cytoplasm]

2576. PAS_chr2-1_0423_ERADM_sec_Sbh1p_Sss1p_Ssh1p_Cdc48p_Ubx2p_Ufd1p_Npl4p_complex
   8 Ubiquitin_for_Transfer [cytoplasm] + PAS_chr2-1_0423_misf_G5 [endoplasmic reticulum] → 8 Ubiquitin [cytoplasm] + PAS_chr2-1_0423_misf_G6 [cytoplasm]

2577. PAS_chr2-1_0423_COPII_common_ERGLA_Sec12p_Sar1p_Sec23p_Sec24p_Erv29p COPII formation
   PAS_chr2-1_0423_COP_coated [endoplasmic reticulum] → PAS_chr2-1_0423_COP_coated [cytoplasm]

2578. PAS_chr2-1_0423_COPII_common_ERGLA_Ypt1p_Uso1p_bug1p_Bet3p_Bet5p_Trs20p_Trs23p_Trs31p_Trs33p COPII fusion
   H2O [cytoplasm] + GTP [cytoplasm] + PAS_chr2-1_0423_COP_coated [cytoplasm] → H+ [cytoplasm] + Phosphate [cytoplasm] + GDP [cytoplasm] + PAS_chr2-1_0423 [Golgi]

2579. PAS chr2-1 0423 mature GLER COPI formation Arf1p Gea2p Rer1p Erd2p Cop1p Sec26p Sec27p Sec21p Ret2p Sec28p Ret3p
   2 H2O [cytoplasm] + 2 GTP [cytoplasm] + PAS_chr2-1_0423_mature [Golgi] → 2 H+ [cytoplasm] + 2 Phosphate [cytoplasm] + 2 GDP [cytoplasm] + PAS_chr2-1_0423_mature_COPI_G1 [cytoplasm]

2580. PAS chr2-1 0423 mature GLER COPI uncoating and fission Rer1p Ret2p Cop1p Sec27p Sec21p Bet1p
   PAS_chr2-1_0423_mature_COPI_G1 [cytoplasm] → PAS_chr2-1_0423_mature [endoplasmic reticulum]

2581. PAS_chr2-1_0423_mature_GLER3_final demand
   PAS_chr2-1_0423_mature [endoplasmic reticulum] → PAS_chr2-1_0423_folding [endoplasmic reticulum membrane]

2582. PAS_chr2-1_0454 Signal peptidase
   H2O [cytoplasm] + PAS_chr2-1_0454_translocate_3 [cytoplasm] → PAS_chr2-1_0454 [endoplasmic reticulum] + PAS_chr2-1_0454_sp [endoplasmic reticulum]

2583. PAS_chr2-1_0454_export sp to cytosol
   PAS_chr2-1_0454_sp [endoplasmic reticulum] → PAS_chr2-1_0454_sp [cytoplasm]

2584. PAS_chr2-1_0454_Survaliancecplx formation of misfoled protein_Yos9p_Hrd1p_Hrd3p
   8 Ubiquitin_for_Transfer [cytoplasm] + PAS_chr2-1_0454_misf_G5 [endoplasmic reticulum] → 8 Ubiquitin [cytoplasm] + PAS_chr2-1_0454_misf_G6 [cytoplasm]

2585. PAS_chr2-1_0454_COPII_common_ERGLA_Sec12p_Sar1p_Sec23p_Sec24p_Erv29p COPII formation
   PAS_chr2-1_0454_COP_coated [endoplasmic reticulum] → PAS_chr2-1_0454_COP_coated [cytoplasm]

2586. PAS_chr2-1_0454_COPII_common_ERGLA_Ypt1p_Uso1p_Bet3p_Bet5p_Trs20p_Trs23p_Trs31p_Trs33p COPII fusion
   H2O [cytoplasm] + GTP [cytoplasm] + PAS_chr2-1_0454_COP_coated [cytoplasm] → H+ [cytoplasm] + Phosphate [cytoplasm] + GDP [cytoplasm] + PAS_chr2-1_0454 [Golgi]

2587. PAS chr2-1 0454 mature HDSVI Arf1p Pep12p Swa2p Chc1p Clc1p Apl4p Apl2p Apm1p Aps1p
   H2O [cytoplasm] + GTP [cytoplasm] + PAS_chr2-1_0454_mature [Golgi] → H+ [cytoplasm] + Phosphate [cytoplasm] + GDP [cytoplasm] + PAS_chr2-1_0454_mature [cell envelope]

2588. PAS chr2-1 0454 mature HDSVII Vps1p Chc1p Clc1p
   H2O [cytoplasm] + GTP [cytoplasm] + PAS_chr2-1_0454_mature [cell envelope] → H+ [cytoplasm] + Phosphate [cytoplasm] + GDP [cytoplasm] + PAS_chr2-1_0454_folding [extracellular]

2589. 13BGHe_no_1_fwd_complex_formation
   PAS_chr2-1_0454_folding [extracellular] → 13BGHe_no_1_fwd_complex [cytoplasm]

2590. 13BGH_no_2_fwd_complex_formation
   PAS_chr2-1_0454_folding [extracellular] → 13BGH_no_2_fwd_complex [cytoplasm]

2591. Importing PAS_chr2-1_0456 into m
   PAS_chr2-1_0456_peptide [cytoplasm] → PAS_chr2-1_0456_peptide [mitochondrion]

2592. export PAS_chr2-1_0456 subunit from m
   PAS_chr2-1_0456_subunit [mitochondrion] → PAS_chr2-1_0456_subunit [cytoplasm]

2593. export PAS_chr2-1_0456 subunit from m
   PAS_chr2-1_0456_subunit [mitochondrion] → PAS_chr2-1_0456_subunit [cytoplasm]

2594. PAS_chr2-1_0466_Post_translation_PSTA_sec_BIP_NEFS_complex
   17 H2O [cytoplasm] + 17 ATP [cytoplasm] + PAS_chr2-1_0466_translocate_3 [cytoplasm] → 17 H+ [cytoplasm] + 17 Phosphate [cytoplasm] + 17 ADP [cytoplasm] + PAS_chr2-1_0466 [endoplasmic reticulum]

2595. PAS_chr2-1_0466_Signal peptidase
   H2O [cytoplasm] + PAS_chr2-1_0466_translocate_3 [cytoplasm] → PAS_chr2-1_0466 [endoplasmic reticulum] + PAS_chr2-1_0466_sp [endoplasmic reticulum]

2596. PAS_chr2-1_0466_export sp to cytosol
   PAS_chr2-1_0466_sp [endoplasmic reticulum] → PAS_chr2-1_0466_sp [cytoplasm]

2597. PAS_chr2-1_0466_M9_Survaliancecplx formation of misfoled protein_Yos9p_Hrd1p_Hrd3p
   8 Ubiquitin_for_Transfer [cytoplasm] + PAS_chr2-1_0466_M9_misf_G5 [endoplasmic reticulum] → 8 Ubiquitin [cytoplasm] + PAS_chr2-1_0466_M9_misf_G6 [cytoplasm]

2598. PAS chr2-1 0466 M9 ERAD sec Dsk2p Rad23p Png1p Uba1p complex
   PAS_chr2-1_0466_M9_misf_G6 [cytoplasm] → 2 N-Acetyl-D-glucosamine 1-phosphate [cytoplasm] + 7 D-Mannose [endoplasmic reticulum] + PAS_chr2-1_0466_misfolding [cytoplasm]

2599. PAS_chr2-1_0466_M8_COPII_common_ERGLA_Sec12p_Sar1p_Sec23p_Sec24p_Erv29p COPII formation
   PAS_chr2-1_0466_M8_COP_coated [endoplasmic reticulum] → PAS_chr2-1_0466_M8_COP_coated [cytoplasm]

2600. PAS_chr2-1_0466_M8_COPII_common_ERGLA_Ypt1p_Uso1p_bug1p_Bet3p_Bet5p_Trs20p_Trs23p_Trs31p_Trs33p COPII fusion
   H2O [cytoplasm] + GTP [cytoplasm] + PAS_chr2-1_0466_M8_COP_coated [cytoplasm] → H+ [cytoplasm] + Phosphate [cytoplasm] + GDP [cytoplasm] + PAS_chr2-1_0466_M8 [Golgi]

2601. PAS chr2-1 0466 M8 GNG G4 mature LDSV Arf1p Sec3p Sec5p Sec6p Sec8p Sec10p Sec15p Exo70p Exo84p Sec4p Chc1p Clc1p
   H2O [cytoplasm] + GTP [cytoplasm] + PAS_chr2-1_0466_M8_GNG_G4_mature [Golgi] → H+ [cytoplasm] + Phosphate [cytoplasm] + GDP [cytoplasm] + PAS_chr2-1_0466_folding [cell envelope]

2602. pla2_2e_no_2_fwd_complex_formation
   PAS_chr2-1_0466_folding [cell envelope] → pla2_2e_no_2_fwd_complex [cytoplasm]

2603. pla2_2_no_2_fwd_complex_formation
   PAS_chr2-1_0466_folding [cell envelope] → pla2_2_no_2_fwd_complex [cytoplasm]

2604. TAGL_PP_no_4_fwd_complex_formation
   PAS_chr2-1_0466_folding [cell envelope] → TAGL_PP_no_4_fwd_complex [cytoplasm]

2605. PAS_chr2-1_0489_Post_translation_PSTA_sec_BIP_NEFS_complex
   14 H2O [cytoplasm] + 14 ATP [cytoplasm] + PAS_chr2-1_0489_translocate_3 [cytoplasm] → 14 H+ [cytoplasm] + 14 Phosphate [cytoplasm] + 14 ADP [cytoplasm] + PAS_chr2-1_0489 [endoplasmic reticulum]

2606. PAS_chr2-1_0489_Signal peptidase
   H2O [cytoplasm] + PAS_chr2-1_0489_translocate_3 [cytoplasm] → PAS_chr2-1_0489 [endoplasmic reticulum] + PAS_chr2-1_0489_sp [endoplasmic reticulum]

2607. PAS_chr2-1_0489_export sp to cytosol
   PAS_chr2-1_0489_sp [endoplasmic reticulum] → PAS_chr2-1_0489_sp [cytoplasm]

2608. PAS_chr2-1_0489_OG_M1_M9_Survaliancecplx formation of misfoled protein_Yos9p_Hrd1p_Hrd3p
   8 Ubiquitin_for_Transfer [cytoplasm] + PAS_chr2-1_0489_OG_M1_M9_misf_G5 [endoplasmic reticulum] → 8 Ubiquitin [cytoplasm] + PAS_chr2-1_0489_OG_M1_M9_misf_G6 [cytoplasm]

2609. PAS chr2-1 0489 OG M1 M9 ERAD sec Dsk2p Rad23p Png1p Uba1p complex
   PAS_chr2-1_0489_OG_M1_M9_misf_G6 [cytoplasm] → 2 N-Acetyl-D-glucosamine 1-phosphate [cytoplasm] + 8 D-Mannose [endoplasmic reticulum] + PAS_chr2-1_0489_misfolding [cytoplasm]

2610. PAS_chr2-1_0489_OG_M1_M8_COPII_common_ERGLA_Sec12p_Sar1p_Sec23p_Sec24p_Erv29p COPII formation
   PAS_chr2-1_0489_OG_M1_M8_COP_coated [endoplasmic reticulum] → PAS_chr2-1_0489_OG_M1_M8_COP_coated [cytoplasm]

2611. PAS_chr2-1_0489_OG_M1_M8_COPII_common_ERGLA_Ypt1p_Uso1p_bug1p_Bet3p_Bet5p_Trs20p_Trs23p_Trs31p_Trs33p COPII fusion
   H2O [cytoplasm] + GTP [cytoplasm] + PAS_chr2-1_0489_OG_M1_M8_COP_coated [cytoplasm] → H+ [cytoplasm] + Phosphate [cytoplasm] + GDP [cytoplasm] + PAS_chr2-1_0489_OG_M1_M8 [Golgi]

2612. PAS_chr2-1_0489_OG_M1_M8_GNG_G4_GOG_G1_mature_Direct vacuol transit pathway_Apl6p_Aps3p_Apm3p_Apl5p_Vam3p_Clc1p_Chc1p_Arf1p_Swa2p_Vps1p
   4 H2O [cytoplasm] + 4 GTP [cytoplasm] + PAS_chr2-1_0489_OG_M1_M8_GNG_G4_GOG_G1_mature [Golgi] → 4 H+ [cytoplasm] + 4 Phosphate [cytoplasm] + 4 GDP [cytoplasm] + PAS_chr2-1_0489_folding [vacuolar membrane]

2613. INSTt2_no_1_fwd_complex_formation
   PAS_chr2-1_0489_folding [vacuolar membrane] → INSTt2_no_1_fwd_complex [cytoplasm]

2614. PAS_chr2-1_0498_Post_translation_PSTA_sec_BIP_NEFS_complex
   14 H2O [cytoplasm] + 14 ATP [cytoplasm] + PAS_chr2-1_0498_translocate_3 [cytoplasm] → 14 H+ [cytoplasm] + 14 Phosphate [cytoplasm] + 14 ADP [cytoplasm] + PAS_chr2-1_0498 [endoplasmic reticulum]

2615. PAS_chr2-1_0498_Signal peptidase
   H2O [cytoplasm] + PAS_chr2-1_0498_translocate_3 [cytoplasm] → PAS_chr2-1_0498 [endoplasmic reticulum] + PAS_chr2-1_0498_sp [endoplasmic reticulum]

2616. PAS_chr2-1_0498_export sp to cytosol
   PAS_chr2-1_0498_sp [endoplasmic reticulum] → PAS_chr2-1_0498_sp [cytoplasm]

2617. PAS chr2-1 0498 M9 ERADM sec Sbh1p Sss1p Ssh1p Cdc48p Ubx2p Ufd1p Npl4p complex
   8 Ubiquitin_for_Transfer [cytoplasm] + PAS_chr2-1_0498_M9_misf_G5 [endoplasmic reticulum] → 8 Ubiquitin [cytoplasm] + PAS_chr2-1_0498_M9_misf_G6 [cytoplasm]

2618. PAS chr2-1 0498 M9 ERAD sec Dsk2p Rad23p Png1p Uba1p complex
   PAS_chr2-1_0498_M9_misf_G6 [cytoplasm] → 2 N-Acetyl-D-glucosamine 1-phosphate [cytoplasm] + 7 D-Mannose [endoplasmic reticulum] + PAS_chr2-1_0498_misfolding [cytoplasm]

2619. PAS_chr2-1_0498_M8_COPII_common_ERGLA_Sec12p_Sar1p_Sec23p_Sec24p_Erv29p COPII formation
   PAS_chr2-1_0498_M8_COP_coated [endoplasmic reticulum] → PAS_chr2-1_0498_M8_COP_coated [cytoplasm]

2620. PAS_chr2-1_0498_M8_COPII_common_ERGLA_Ypt1p_Uso1p_bug1p_Bet3p_Bet5p_Trs20p_Trs23p_Trs31p_Trs33p COPII fusion
   H2O [cytoplasm] + GTP [cytoplasm] + PAS_chr2-1_0498_M8_COP_coated [cytoplasm] → H+ [cytoplasm] + Phosphate [cytoplasm] + GDP [cytoplasm] + PAS_chr2-1_0498_M8 [Golgi]

2621. PAS chr2-1 0498 M8 GNG G4 mature GLER COPI formation Arf1p Gea2p Rer1p Erd2p Cop1p Sec26p Sec27p Sec21p Ret2p Sec28p Ret3p
   2 H2O [cytoplasm] + 2 GTP [cytoplasm] + PAS_chr2-1_0498_M8_GNG_G4_mature [Golgi] → 2 H+ [cytoplasm] + 2 Phosphate [cytoplasm] + 2 GDP [cytoplasm] + PAS_chr2-1_0498_M8_GNG_G4_mature_COPI_G1 [cytoplasm]

2622. PAS chr2-1 0498 M8 GNG G4 mature GLER COPI uncoating and fission Rer1p Ret2p Cop1p Sec27p Sec21p Bet1p
   PAS_chr2-1_0498_M8_GNG_G4_mature_COPI_G1 [cytoplasm] → PAS_chr2-1_0498_mature [endoplasmic reticulum]

2623. PAS_chr2-1_0498_M8_GNG_G4_mature_GLER3_final demand
   PAS_chr2-1_0498_mature [endoplasmic reticulum] → PAS_chr2-1_0498_folding [endoplasmic reticulum membrane]

2624. DOLK_no_1_fwd_complex_formation
   PAS_chr2-1_0498_folding [endoplasmic reticulum membrane] → DOLK_no_1_fwd_complex [cytoplasm]

2625. Importing PAS_chr2-1_0500 into n
   PAS_chr2-1_0500_peptide [cytoplasm] → PAS_chr2-1_0500_peptide [nucleus]

2626. export PAS_chr2-1_0500 subunit from n
   PAS_chr2-1_0500_subunit [nucleus] → PAS_chr2-1_0500_subunit [cytoplasm]

2627. export PAS_chr2-1_0500 subunit from n
   PAS_chr2-1_0500_subunit [nucleus] → PAS_chr2-1_0500_subunit [cytoplasm]

2628. Importing PAS_chr2-1_0506 into n
   PAS_chr2-1_0506_peptide [cytoplasm] → PAS_chr2-1_0506_peptide [nucleus]

2629. export PAS_chr2-1_0506 subunit from n
   PAS_chr2-1_0506_subunit [nucleus] → PAS_chr2-1_0506_subunit [cytoplasm]

2630. export PAS_chr2-1_0506 subunit from n
   PAS_chr2-1_0506_subunit [nucleus] → PAS_chr2-1_0506_subunit [cytoplasm]

2631. Importing PAS_chr2-1_0512 into n
   PAS_chr2-1_0512_peptide [cytoplasm] → PAS_chr2-1_0512_peptide [nucleus]

2632. export PAS_chr2-1_0512 subunit from n
   PAS_chr2-1_0512_subunit [nucleus] → PAS_chr2-1_0512_subunit [cytoplasm]

2633. export PAS_chr2-1_0512 subunit from n
   PAS_chr2-1_0512_subunit [nucleus] → PAS_chr2-1_0512_subunit [cytoplasm]

2634. Importing PAS_chr2-1_0520 into n
   PAS_chr2-1_0520_peptide [cytoplasm] → PAS_chr2-1_0520_peptide [nucleus]

2635. export PAS_chr2-1_0520 subunit from n
   PAS_chr2-1_0520_subunit [nucleus] → PAS_chr2-1_0520_subunit [cytoplasm]

2636. export PAS_chr2-1_0520 subunit from n
   PAS_chr2-1_0520_subunit [nucleus] → PAS_chr2-1_0520_subunit [cytoplasm]

2637. Importing PAS_chr2-1_0530 into m
   PAS_chr2-1_0530_peptide [cytoplasm] → PAS_chr2-1_0530_peptide [mitochondrion]

2638. export PAS_chr2-1_0530 subunit from m
   PAS_chr2-1_0530_subunit [mitochondrion] → PAS_chr2-1_0530_subunit [cytoplasm]

2639. export PAS_chr2-1_0530 subunit from m
   PAS_chr2-1_0530_subunit [mitochondrion] → PAS_chr2-1_0530_subunit [cytoplasm]

2640. Importing PAS_chr2-1_0545 into p
   PAS_chr2-1_0545_peptide [cytoplasm] → PAS_chr2-1_0545_peptide [peroxisome]

2641. export PAS_chr2-1_0545 subunit from p
   PAS_chr2-1_0545_subunit [peroxisome] → PAS_chr2-1_0545_subunit [cytoplasm]

2642. export PAS_chr2-1_0545 subunit from p
   PAS_chr2-1_0545_subunit [peroxisome] → PAS_chr2-1_0545_subunit [cytoplasm]

2643. PAS_chr2-1_0549_Post_translation_PSTA_sec_BIP_NEFS_complex
   14 H2O [cytoplasm] + 14 ATP [cytoplasm] + PAS_chr2-1_0549_translocate_3 [cytoplasm] → 14 H+ [cytoplasm] + 14 Phosphate [cytoplasm] + 14 ADP [cytoplasm] + PAS_chr2-1_0549 [endoplasmic reticulum]

2644. PAS_chr2-1_0549_Signal peptidase
   H2O [cytoplasm] + PAS_chr2-1_0549_translocate_3 [cytoplasm] → PAS_chr2-1_0549 [endoplasmic reticulum] + PAS_chr2-1_0549_sp [endoplasmic reticulum]

2645. PAS_chr2-1_0549_export sp to cytosol
   PAS_chr2-1_0549_sp [endoplasmic reticulum] → PAS_chr2-1_0549_sp [cytoplasm]

2646. PAS chr2-1 0549 M9 ERADM sec Sbh1p Sss1p Ssh1p Cdc48p Ubx2p Ufd1p Npl4p complex
   8 Ubiquitin_for_Transfer [cytoplasm] + PAS_chr2-1_0549_M9_misf_G5 [endoplasmic reticulum] → 8 Ubiquitin [cytoplasm] + PAS_chr2-1_0549_M9_misf_G6 [cytoplasm]

2647. PAS chr2-1 0549 M9 ERAD sec Dsk2p Rad23p Png1p Uba1p complex
   PAS_chr2-1_0549_M9_misf_G6 [cytoplasm] → 2 N-Acetyl-D-glucosamine 1-phosphate [cytoplasm] + 7 D-Mannose [endoplasmic reticulum] + PAS_chr2-1_0549_misfolding [cytoplasm]

2648. PAS_chr2-1_0549_M8_COPII_common_ERGLA_Sec12p_Sar1p_Sec23p_Sec24p_Erv29p COPII formation
   PAS_chr2-1_0549_M8_COP_coated [endoplasmic reticulum] → PAS_chr2-1_0549_M8_COP_coated [cytoplasm]

2649. PAS_chr2-1_0549_M8_COPII_common_ERGLA_Ypt1p_Uso1p_bug1p_Bet3p_Bet5p_Trs20p_Trs23p_Trs31p_Trs33p COPII fusion
   H2O [cytoplasm] + GTP [cytoplasm] + PAS_chr2-1_0549_M8_COP_coated [cytoplasm] → H+ [cytoplasm] + Phosphate [cytoplasm] + GDP [cytoplasm] + PAS_chr2-1_0549_M8 [Golgi]

2650. PAS chr2-1 0549 M8 GNG G4 mature GLER COPI formation Arf1p Gea2p Rer1p Erd2p Cop1p Sec26p Sec27p Sec21p Ret2p Sec28p Ret3p
   2 H2O [cytoplasm] + 2 GTP [cytoplasm] + PAS_chr2-1_0549_M8_GNG_G4_mature [Golgi] → 2 H+ [cytoplasm] + 2 Phosphate [cytoplasm] + 2 GDP [cytoplasm] + PAS_chr2-1_0549_M8_GNG_G4_mature_COPI_G1 [cytoplasm]

2651. PAS chr2-1 0549 M8 GNG G4 mature GLER COPI uncoating and fission Rer1p Ret2p Cop1p Sec27p Sec21p Bet1p
   PAS_chr2-1_0549_M8_GNG_G4_mature_COPI_G1 [cytoplasm] → PAS_chr2-1_0549_mature [endoplasmic reticulum]

2652. PAS_chr2-1_0549_M8_GNG_G4_mature_GLER3_final demand
   PAS_chr2-1_0549_mature [endoplasmic reticulum] → PAS_chr2-1_0549_folding [endoplasmic reticulum membrane]

2653. BMTer_no_11_fwd_complex_formation
   PAS_chr2-1_0549_folding [endoplasmic reticulum membrane] → BMTer_no_11_fwd_complex [cytoplasm]

2654. DOLPGT1_no_1_fwd_complex_formation
   PAS_chr2-1_0549_folding [endoplasmic reticulum membrane] → DOLPGT1_no_1_fwd_complex [cytoplasm]

2655. GPIMTer_no_10_fwd_complex_formation
   PAS_chr2-1_0549_folding [endoplasmic reticulum membrane] → GPIMTer_no_10_fwd_complex [cytoplasm]

2656. H5MTer_no_10_fwd_complex_formation
   PAS_chr2-1_0549_folding [endoplasmic reticulum membrane] → H5MTer_no_10_fwd_complex [cytoplasm]

2657. H6MTer_no_11_fwd_complex_formation
   PAS_chr2-1_0549_folding [endoplasmic reticulum membrane] → H6MTer_no_11_fwd_complex [cytoplasm]

2658. H6MTer_no_11_rvs_complex_formation
   PAS_chr2-1_0549_folding [endoplasmic reticulum membrane] → H6MTer_no_11_rvs_complex [cytoplasm]

2659. Importing PAS_chr2-1_0554 into n
   PAS_chr2-1_0554_peptide [cytoplasm] → PAS_chr2-1_0554_peptide [nucleus]

2660. export PAS_chr2-1_0554 subunit from n
   PAS_chr2-1_0554_subunit [nucleus] → PAS_chr2-1_0554_subunit [cytoplasm]

2661. export PAS_chr2-1_0554 subunit from n
   PAS_chr2-1_0554_subunit [nucleus] → PAS_chr2-1_0554_subunit [cytoplasm]

2662. PAS_chr2-1_0580 Signal peptidase
   H2O [cytoplasm] + PAS_chr2-1_0580_translocate_3 [cytoplasm] → PAS_chr2-1_0580 [endoplasmic reticulum] + PAS_chr2-1_0580_sp [endoplasmic reticulum]

2663. PAS_chr2-1_0580_export sp to cytosol
   PAS_chr2-1_0580_sp [endoplasmic reticulum] → PAS_chr2-1_0580_sp [cytoplasm]

2664. PAS_chr2-1_0580_M9_Survaliancecplx formation of misfoled protein_Yos9p_Hrd1p_Hrd3p
   8 Ubiquitin_for_Transfer [cytoplasm] + PAS_chr2-1_0580_M9_misf_G5 [endoplasmic reticulum] → 8 Ubiquitin [cytoplasm] + PAS_chr2-1_0580_M9_misf_G6 [cytoplasm]

2665. PAS chr2-1 0580 M9 ERAD sec Dsk2p Rad23p Png1p Uba1p complex
   PAS_chr2-1_0580_M9_misf_G6 [cytoplasm] → 4 N-Acetyl-D-glucosamine 1-phosphate [cytoplasm] + 14 D-Mannose [endoplasmic reticulum] + PAS_chr2-1_0580_misfolding [cytoplasm]

2666. PAS_chr2-1_0580_M8_COPII_common_ERGLA_Sec12p_Sar1p_Sec23p_Sec24p_Erv29p COPII formation
   PAS_chr2-1_0580_M8_COP_coated [endoplasmic reticulum] → PAS_chr2-1_0580_M8_COP_coated [cytoplasm]

2667. PAS_chr2-1_0580_M8_COPII_common_ERGLA_Ypt1p_Uso1p_Bet3p_Bet5p_Trs20p_Trs23p_Trs31p_Trs33p COPII fusion
   H2O [cytoplasm] + GTP [cytoplasm] + PAS_chr2-1_0580_M8_COP_coated [cytoplasm] → H+ [cytoplasm] + Phosphate [cytoplasm] + GDP [cytoplasm] + PAS_chr2-1_0580_M8 [Golgi]

2668. PAS chr2-1 0580 M8 GNG G4 mature GLER COPI formation Arf1p Gea2p Rer1p Erd2p Cop1p Sec26p Sec27p Sec21p Ret2p Sec28p Ret3p
   2 H2O [cytoplasm] + 2 GTP [cytoplasm] + PAS_chr2-1_0580_M8_GNG_G4_mature [Golgi] → 2 H+ [cytoplasm] + 2 Phosphate [cytoplasm] + 2 GDP [cytoplasm] + PAS_chr2-1_0580_M8_GNG_G4_mature_COPI_G1 [cytoplasm]

2669. PAS chr2-1 0580 M8 GNG G4 mature GLER COPI uncoating and fission Rer1p Ret2p Cop1p Sec27p Sec21p Bet1p
   PAS_chr2-1_0580_M8_GNG_G4_mature_COPI_G1 [cytoplasm] → PAS_chr2-1_0580_mature [endoplasmic reticulum]

2670. Importing PAS_chr2-1_0649 into vm
   PAS_chr2-1_0649_peptide [cytoplasm] → PAS_chr2-1_0649_peptide [vacuolar membrane]

2671. export PAS_chr2-1_0649 subunit from vm
   PAS_chr2-1_0649_subunit [vacuolar membrane] → PAS_chr2-1_0649_subunit [cytoplasm]

2672. export PAS_chr2-1_0649 subunit from vm
   PAS_chr2-1_0649_subunit [vacuolar membrane] → PAS_chr2-1_0649_subunit [cytoplasm]

2673. PAS_chr2-1_0659_Post_translation_PSTA_sec_BIP_NEFS_complex
   14 H2O [cytoplasm] + 14 ATP [cytoplasm] + PAS_chr2-1_0659_translocate_3 [cytoplasm] → 14 H+ [cytoplasm] + 14 Phosphate [cytoplasm] + 14 ADP [cytoplasm] + PAS_chr2-1_0659 [endoplasmic reticulum]

2674. PAS_chr2-1_0659_Signal peptidase
   H2O [cytoplasm] + PAS_chr2-1_0659_translocate_3 [cytoplasm] → PAS_chr2-1_0659 [endoplasmic reticulum] + PAS_chr2-1_0659_sp [endoplasmic reticulum]

2675. PAS_chr2-1_0659_export sp to cytosol
   PAS_chr2-1_0659_sp [endoplasmic reticulum] → PAS_chr2-1_0659_sp [cytoplasm]

2676. PAS chr2-1 0659 M9 ERADM sec Sbh1p Sss1p Ssh1p Cdc48p Ubx2p Ufd1p Npl4p complex
   8 Ubiquitin_for_Transfer [cytoplasm] + PAS_chr2-1_0659_M9_misf_G5 [endoplasmic reticulum] → 8 Ubiquitin [cytoplasm] + PAS_chr2-1_0659_M9_misf_G6 [cytoplasm]

2677. PAS chr2-1 0659 M9 ERAD sec Dsk2p Rad23p Png1p Uba1p complex
   PAS_chr2-1_0659_M9_misf_G6 [cytoplasm] → 2 N-Acetyl-D-glucosamine 1-phosphate [cytoplasm] + 7 D-Mannose [endoplasmic reticulum] + PAS_chr2-1_0659_misfolding [cytoplasm]

2678. PAS_chr2-1_0659_M8_COPII_common_ERGLA_Sec12p_Sar1p_Sec23p_Sec24p_Erv29p COPII formation
   PAS_chr2-1_0659_M8_COP_coated [endoplasmic reticulum] → PAS_chr2-1_0659_M8_COP_coated [cytoplasm]

2679. PAS_chr2-1_0659_M8_COPII_common_ERGLA_Ypt1p_Uso1p_bug1p_Bet3p_Bet5p_Trs20p_Trs23p_Trs31p_Trs33p COPII fusion
   H2O [cytoplasm] + GTP [cytoplasm] + PAS_chr2-1_0659_M8_COP_coated [cytoplasm] → H+ [cytoplasm] + Phosphate [cytoplasm] + GDP [cytoplasm] + PAS_chr2-1_0659_M8 [Golgi]

2680. PAS chr2-1 0659 M8 GNG G4 mature GLER COPI formation Arf1p Gea2p Rer1p Erd2p Cop1p Sec26p Sec27p Sec21p Ret2p Sec28p Ret3p
   2 H2O [cytoplasm] + 2 GTP [cytoplasm] + PAS_chr2-1_0659_M8_GNG_G4_mature [Golgi] → 2 H+ [cytoplasm] + 2 Phosphate [cytoplasm] + 2 GDP [cytoplasm] + PAS_chr2-1_0659_M8_GNG_G4_mature_COPI_G1 [cytoplasm]

2681. PAS chr2-1 0659 M8 GNG G4 mature GLER COPI uncoating and fission Rer1p Ret2p Cop1p Sec27p Sec21p Bet1p
   PAS_chr2-1_0659_M8_GNG_G4_mature_COPI_G1 [cytoplasm] → PAS_chr2-1_0659_mature [endoplasmic reticulum]

2682. PAS_chr2-1_0659_M8_GNG_G4_mature_GLER3_final demand
   PAS_chr2-1_0659_mature [endoplasmic reticulum] → PAS_chr2-1_0659_folding [endoplasmic reticulum membrane]

2683. GLYt2r_no_5_fwd_complex_formation
   PAS_chr2-1_0659_folding [endoplasmic reticulum membrane] → GLYt2r_no_5_fwd_complex [cytoplasm]

2684. GLYt2r_no_5_rvs_complex_formation
   PAS_chr2-1_0659_folding [endoplasmic reticulum membrane] → GLYt2r_no_5_rvs_complex [cytoplasm]

2685. PROt2r_no_3_fwd_complex_formation
   PAS_chr2-1_0659_folding [endoplasmic reticulum membrane] → PROt2r_no_3_fwd_complex [cytoplasm]

2686. PROt2r_no_3_rvs_complex_formation
   PAS_chr2-1_0659_folding [endoplasmic reticulum membrane] → PROt2r_no_3_rvs_complex [cytoplasm]

2687. PAS_chr2-1_0661_Post_translation_PSTA_sec_BIP_NEFS_complex
   47 H2O [cytoplasm] + 47 ATP [cytoplasm] + PAS_chr2-1_0661_translocate_3 [cytoplasm] → 47 H+ [cytoplasm] + 47 Phosphate [cytoplasm] + 47 ADP [cytoplasm] + PAS_chr2-1_0661 [endoplasmic reticulum]

2688. PAS_chr2-1_0661_Signal peptidase
   H2O [cytoplasm] + PAS_chr2-1_0661_translocate_3 [cytoplasm] → PAS_chr2-1_0661 [endoplasmic reticulum] + PAS_chr2-1_0661_sp [endoplasmic reticulum]

2689. PAS_chr2-1_0661_export sp to cytosol
   PAS_chr2-1_0661_sp [endoplasmic reticulum] → PAS_chr2-1_0661_sp [cytoplasm]

2690. PAS_chr2-1_0661_ERADM_sec_Sbh1p_Sss1p_Ssh1p_Cdc48p_Ubx2p_Ufd1p_Npl4p_complex
   8 Ubiquitin_for_Transfer [cytoplasm] + PAS_chr2-1_0661_misf_G5 [endoplasmic reticulum] → 8 Ubiquitin [cytoplasm] + PAS_chr2-1_0661_misf_G6 [cytoplasm]

2691. PAS_chr2-1_0661_COPII_common_ERGLA_Sec12p_Sar1p_Sec23p_Sec24p_Erv29p COPII formation
   PAS_chr2-1_0661_COP_coated [endoplasmic reticulum] → PAS_chr2-1_0661_COP_coated [cytoplasm]

2692. PAS_chr2-1_0661_COPII_common_ERGLA_Ypt1p_Uso1p_bug1p_Bet3p_Bet5p_Trs20p_Trs23p_Trs31p_Trs33p COPII fusion
   H2O [cytoplasm] + GTP [cytoplasm] + PAS_chr2-1_0661_COP_coated [cytoplasm] → H+ [cytoplasm] + Phosphate [cytoplasm] + GDP [cytoplasm] + PAS_chr2-1_0661 [Golgi]

2693. PAS chr2-1 0661 mature GLER COPI formation Arf1p Gea2p Rer1p Erd2p Cop1p Sec26p Sec27p Sec21p Ret2p Sec28p Ret3p
   2 H2O [cytoplasm] + 2 GTP [cytoplasm] + PAS_chr2-1_0661_mature [Golgi] → 2 H+ [cytoplasm] + 2 Phosphate [cytoplasm] + 2 GDP [cytoplasm] + PAS_chr2-1_0661_mature_COPI_G1 [cytoplasm]

2694. PAS chr2-1 0661 mature GLER COPI uncoating and fission Rer1p Ret2p Cop1p Sec27p Sec21p Bet1p
   PAS_chr2-1_0661_mature_COPI_G1 [cytoplasm] → PAS_chr2-1_0661_mature [endoplasmic reticulum]

2695. PAS_chr2-1_0661_mature_GLER3_final demand
   PAS_chr2-1_0661_mature [endoplasmic reticulum] → PAS_chr2-1_0661_folding [endoplasmic reticulum membrane]

2696. 13GS_no_4_fwd_complex_formation
   PAS_chr3_0602_folding [endoplasmic reticulum membrane] + PAS_chr2-1_0661_folding [endoplasmic reticulum membrane] → 13GS_no_4_fwd_complex [cytoplasm]

2697. Importing PAS_chr2-1_0668 into vm
   PAS_chr2-1_0668_peptide [cytoplasm] → PAS_chr2-1_0668_peptide [vacuolar membrane]

2698. export PAS_chr2-1_0668 subunit from vm
   PAS_chr2-1_0668_subunit [vacuolar membrane] → PAS_chr2-1_0668_subunit [cytoplasm]

2699. export PAS_chr2-1_0668 subunit from vm
   PAS_chr2-1_0668_subunit [vacuolar membrane] → PAS_chr2-1_0668_subunit [cytoplasm]

2700. Importing PAS_chr2-1_0673 into m
   PAS_chr2-1_0673_peptide [cytoplasm] → PAS_chr2-1_0673_peptide [mitochondrion]

2701. export PAS_chr2-1_0673 subunit from m
   PAS_chr2-1_0673_subunit [mitochondrion] → PAS_chr2-1_0673_subunit [cytoplasm]

2702. export PAS_chr2-1_0673 subunit from m
   PAS_chr2-1_0673_subunit [mitochondrion] → PAS_chr2-1_0673_subunit [cytoplasm]

2703. PAS_chr2-1_0687_Post_translation_PSTA_sec_BIP_NEFS_complex
   4 H2O [cytoplasm] + 4 ATP [cytoplasm] + PAS_chr2-1_0687_translocate_3 [cytoplasm] → 4 H+ [cytoplasm] + 4 Phosphate [cytoplasm] + 4 ADP [cytoplasm] + PAS_chr2-1_0687 [endoplasmic reticulum]

2704. PAS_chr2-1_0687_Signal peptidase
   H2O [cytoplasm] + PAS_chr2-1_0687_translocate_3 [cytoplasm] → PAS_chr2-1_0687 [endoplasmic reticulum] + PAS_chr2-1_0687_sp [endoplasmic reticulum]

2705. PAS_chr2-1_0687_export sp to cytosol
   PAS_chr2-1_0687_sp [endoplasmic reticulum] → PAS_chr2-1_0687_sp [cytoplasm]

2706. PAS_chr2-1_0687_M9_Survaliancecplx formation of misfoled protein_Yos9p_Hrd1p_Hrd3p
   8 Ubiquitin_for_Transfer [cytoplasm] + PAS_chr2-1_0687_M9_misf_G5 [endoplasmic reticulum] → 8 Ubiquitin [cytoplasm] + PAS_chr2-1_0687_M9_misf_G6 [cytoplasm]

2707. PAS chr2-1 0687 M9 ERAD sec Dsk2p Rad23p Png1p Uba1p complex
   PAS_chr2-1_0687_M9_misf_G6 [cytoplasm] → 2 N-Acetyl-D-glucosamine 1-phosphate [cytoplasm] + 7 D-Mannose [endoplasmic reticulum] + PAS_chr2-1_0687_misfolding [cytoplasm]

2708. PAS_chr2-1_0687_M8_COPII_common_ERGLA_Sec12p_Sar1p_Sec23p_Sec24p_Erv29p COPII formation
   PAS_chr2-1_0687_M8_COP_coated [endoplasmic reticulum] → PAS_chr2-1_0687_M8_COP_coated [cytoplasm]

2709. PAS_chr2-1_0687_M8_COPII_common_ERGLA_Ypt1p_Uso1p_bug1p_Bet3p_Bet5p_Trs20p_Trs23p_Trs31p_Trs33p COPII fusion
   H2O [cytoplasm] + GTP [cytoplasm] + PAS_chr2-1_0687_M8_COP_coated [cytoplasm] → H+ [cytoplasm] + Phosphate [cytoplasm] + GDP [cytoplasm] + PAS_chr2-1_0687_M8 [Golgi]

2710. PAS chr2-1 0687 M8 GNG G4 mature LDSV Arf1p Sec3p Sec5p Sec6p Sec8p Sec10p Sec15p Exo70p Exo84p Sec4p Chc1p Clc1p
   H2O [cytoplasm] + GTP [cytoplasm] + PAS_chr2-1_0687_M8_GNG_G4_mature [Golgi] → H+ [cytoplasm] + Phosphate [cytoplasm] + GDP [cytoplasm] + PAS_chr2-1_0687_folding [cell envelope]

2711. PAS_chr2-1_0692_Post_translation_PSTA_sec_BIP_NEFS_complex
   8 H2O [cytoplasm] + 8 ATP [cytoplasm] + PAS_chr2-1_0692_translocate_3 [cytoplasm] → 8 H+ [cytoplasm] + 8 Phosphate [cytoplasm] + 8 ADP [cytoplasm] + PAS_chr2-1_0692 [endoplasmic reticulum]

2712. PAS_chr2-1_0692_Signal peptidase
   H2O [cytoplasm] + PAS_chr2-1_0692_translocate_3 [cytoplasm] → PAS_chr2-1_0692 [endoplasmic reticulum] + PAS_chr2-1_0692_sp [endoplasmic reticulum]

2713. PAS_chr2-1_0692_export sp to cytosol
   PAS_chr2-1_0692_sp [endoplasmic reticulum] → PAS_chr2-1_0692_sp [cytoplasm]

2714. PAS chr2-1 0692 M9 ERADM sec Sbh1p Sss1p Ssh1p Cdc48p Ubx2p Ufd1p Npl4p complex
   8 Ubiquitin_for_Transfer [cytoplasm] + PAS_chr2-1_0692_M9_misf_G5 [endoplasmic reticulum] → 8 Ubiquitin [cytoplasm] + PAS_chr2-1_0692_M9_misf_G6 [cytoplasm]

2715. PAS chr2-1 0692 M9 ERAD sec Dsk2p Rad23p Png1p Uba1p complex
   PAS_chr2-1_0692_M9_misf_G6 [cytoplasm] → 2 N-Acetyl-D-glucosamine 1-phosphate [cytoplasm] + 7 D-Mannose [endoplasmic reticulum] + PAS_chr2-1_0692_misfolding [cytoplasm]

2716. PAS_chr2-1_0692_M8_COPII_common_ERGLA_Sec12p_Sar1p_Sec23p_Sec24p_Erv29p COPII formation
   PAS_chr2-1_0692_M8_COP_coated [endoplasmic reticulum] → PAS_chr2-1_0692_M8_COP_coated [cytoplasm]

2717. PAS_chr2-1_0692_M8_COPII_common_ERGLA_Ypt1p_Uso1p_bug1p_Bet3p_Bet5p_Trs20p_Trs23p_Trs31p_Trs33p COPII fusion
   H2O [cytoplasm] + GTP [cytoplasm] + PAS_chr2-1_0692_M8_COP_coated [cytoplasm] → H+ [cytoplasm] + Phosphate [cytoplasm] + GDP [cytoplasm] + PAS_chr2-1_0692_M8 [Golgi]

2718. PAS chr2-1 0692 M8 GNG G4 mature GLER COPI formation Arf1p Gea2p Rer1p Erd2p Cop1p Sec26p Sec27p Sec21p Ret2p Sec28p Ret3p
   2 H2O [cytoplasm] + 2 GTP [cytoplasm] + PAS_chr2-1_0692_M8_GNG_G4_mature [Golgi] → 2 H+ [cytoplasm] + 2 Phosphate [cytoplasm] + 2 GDP [cytoplasm] + PAS_chr2-1_0692_M8_GNG_G4_mature_COPI_G1 [cytoplasm]

2719. PAS chr2-1 0692 M8 GNG G4 mature GLER COPI uncoating and fission Rer1p Ret2p Cop1p Sec27p Sec21p Bet1p
   PAS_chr2-1_0692_M8_GNG_G4_mature_COPI_G1 [cytoplasm] → PAS_chr2-1_0692_mature [endoplasmic reticulum]

2720. PAS_chr2-1_0692_M8_GNG_G4_mature_GLER3_final demand
   PAS_chr2-1_0692_mature [endoplasmic reticulum] → PAS_chr2-1_0692_folding [endoplasmic reticulum membrane]

2721. UDPGALt2g_no_1_fwd_complex_formation
   PAS_chr2-1_0692_folding [endoplasmic reticulum membrane] → UDPGALt2g_no_1_fwd_complex [cytoplasm]

2722. Importing PAS_chr2-1_0694 into n
   PAS_chr2-1_0694_peptide [cytoplasm] → PAS_chr2-1_0694_peptide [nucleus]

2723. export PAS_chr2-1_0694 subunit from n
   PAS_chr2-1_0694_subunit [nucleus] → PAS_chr2-1_0694_subunit [cytoplasm]

2724. export PAS_chr2-1_0694 subunit from n
   PAS_chr2-1_0694_subunit [nucleus] → PAS_chr2-1_0694_subunit [cytoplasm]

2725. PAS_chr2-1_0695_Post_translation_PSTA_sec_BIP_NEFS_complex
   6 H2O [cytoplasm] + 6 ATP [cytoplasm] + PAS_chr2-1_0695_translocate_3 [cytoplasm] → 6 H+ [cytoplasm] + 6 Phosphate [cytoplasm] + 6 ADP [cytoplasm] + PAS_chr2-1_0695 [endoplasmic reticulum]

2726. PAS_chr2-1_0695_Signal peptidase
   H2O [cytoplasm] + PAS_chr2-1_0695_translocate_3 [cytoplasm] → PAS_chr2-1_0695 [endoplasmic reticulum] + PAS_chr2-1_0695_sp [endoplasmic reticulum]

2727. PAS_chr2-1_0695_export sp to cytosol
   PAS_chr2-1_0695_sp [endoplasmic reticulum] → PAS_chr2-1_0695_sp [cytoplasm]

2728. PAS chr2-1 0695 M9 ERADM sec Sbh1p Sss1p Ssh1p Cdc48p Ubx2p Ufd1p Npl4p complex
   8 Ubiquitin_for_Transfer [cytoplasm] + PAS_chr2-1_0695_M9_misf_G5 [endoplasmic reticulum] → 8 Ubiquitin [cytoplasm] + PAS_chr2-1_0695_M9_misf_G6 [cytoplasm]

2729. PAS chr2-1 0695 M9 ERAD sec Dsk2p Rad23p Png1p Uba1p complex
   PAS_chr2-1_0695_M9_misf_G6 [cytoplasm] → 4 N-Acetyl-D-glucosamine 1-phosphate [cytoplasm] + 14 D-Mannose [endoplasmic reticulum] + PAS_chr2-1_0695_misfolding [cytoplasm]

2730. PAS_chr2-1_0695_M8_COPII_common_ERGLA_Sec12p_Sar1p_Sec23p_Sec24p_Erv29p COPII formation
   PAS_chr2-1_0695_M8_COP_coated [endoplasmic reticulum] → PAS_chr2-1_0695_M8_COP_coated [cytoplasm]

2731. PAS_chr2-1_0695_M8_COPII_common_ERGLA_Ypt1p_Uso1p_bug1p_Bet3p_Bet5p_Trs20p_Trs23p_Trs31p_Trs33p COPII fusion
   H2O [cytoplasm] + GTP [cytoplasm] + PAS_chr2-1_0695_M8_COP_coated [cytoplasm] → H+ [cytoplasm] + Phosphate [cytoplasm] + GDP [cytoplasm] + PAS_chr2-1_0695_M8 [Golgi]

2732. PAS chr2-1 0695 M8 GNG G4 mature GLER COPI formation Arf1p Gea2p Rer1p Erd2p Cop1p Sec26p Sec27p Sec21p Ret2p Sec28p Ret3p
   2 H2O [cytoplasm] + 2 GTP [cytoplasm] + PAS_chr2-1_0695_M8_GNG_G4_mature [Golgi] → 2 H+ [cytoplasm] + 2 Phosphate [cytoplasm] + 2 GDP [cytoplasm] + PAS_chr2-1_0695_M8_GNG_G4_mature_COPI_G1 [cytoplasm]

2733. PAS chr2-1 0695 M8 GNG G4 mature GLER COPI uncoating and fission Rer1p Ret2p Cop1p Sec27p Sec21p Bet1p
   PAS_chr2-1_0695_M8_GNG_G4_mature_COPI_G1 [cytoplasm] → PAS_chr2-1_0695_mature [endoplasmic reticulum]

2734. PAS_chr2-1_0695_M8_GNG_G4_mature_GLER3_final demand
   PAS_chr2-1_0695_mature [endoplasmic reticulum] → PAS_chr2-1_0695_folding [endoplasmic reticulum membrane]

2735. PINOS_PP_no_1_fwd_complex_formation
   PAS_chr2-1_0695_folding [endoplasmic reticulum membrane] → PINOS_PP_no_1_fwd_complex [cytoplasm]

2736. Importing PAS_chr2-1_0697 into n
   PAS_chr2-1_0697_peptide [cytoplasm] → PAS_chr2-1_0697_peptide [nucleus]

2737. export PAS_chr2-1_0697 subunit from n
   PAS_chr2-1_0697_subunit [nucleus] → PAS_chr2-1_0697_subunit [cytoplasm]

2738. export PAS_chr2-1_0697 subunit from n
   PAS_chr2-1_0697_subunit [nucleus] → PAS_chr2-1_0697_subunit [cytoplasm]

2739. Importing PAS_chr2-1_0698 into m
   PAS_chr2-1_0698_peptide [cytoplasm] → PAS_chr2-1_0698_peptide [mitochondrion]

2740. export PAS_chr2-1_0698 subunit from m
   PAS_chr2-1_0698_subunit [mitochondrion] → PAS_chr2-1_0698_subunit [cytoplasm]

2741. export PAS_chr2-1_0698 subunit from m
   PAS_chr2-1_0698_subunit [mitochondrion] → PAS_chr2-1_0698_subunit [cytoplasm]

2742. Importing PAS_chr2-1_0716 into m
   PAS_chr2-1_0716_peptide [cytoplasm] → PAS_chr2-1_0716_peptide [mitochondrion]

2743. export PAS_chr2-1_0716 subunit from m
   PAS_chr2-1_0716_subunit [mitochondrion] → PAS_chr2-1_0716_subunit [cytoplasm]

2744. export PAS_chr2-1_0716 subunit from m
   PAS_chr2-1_0716_subunit [mitochondrion] → PAS_chr2-1_0716_subunit [cytoplasm]

2745. PAS_chr2-1_0727_Post_translation_PSTA_sec_BIP_NEFS_complex
   12 H2O [cytoplasm] + 12 ATP [cytoplasm] + PAS_chr2-1_0727_translocate_3 [cytoplasm] → 12 H+ [cytoplasm] + 12 Phosphate [cytoplasm] + 12 ADP [cytoplasm] + PAS_chr2-1_0727 [endoplasmic reticulum]

2746. PAS_chr2-1_0727_Signal peptidase
   H2O [cytoplasm] + PAS_chr2-1_0727_translocate_3 [cytoplasm] → PAS_chr2-1_0727 [endoplasmic reticulum] + PAS_chr2-1_0727_sp [endoplasmic reticulum]

2747. PAS_chr2-1_0727_export sp to cytosol
   PAS_chr2-1_0727_sp [endoplasmic reticulum] → PAS_chr2-1_0727_sp [cytoplasm]

2748. PAS chr2-1 0727 M9 ERADM sec Sbh1p Sss1p Ssh1p Cdc48p Ubx2p Ufd1p Npl4p complex
   8 Ubiquitin_for_Transfer [cytoplasm] + PAS_chr2-1_0727_M9_misf_G5 [endoplasmic reticulum] → 8 Ubiquitin [cytoplasm] + PAS_chr2-1_0727_M9_misf_G6 [cytoplasm]

2749. PAS chr2-1 0727 M9 ERAD sec Dsk2p Rad23p Png1p Uba1p complex
   PAS_chr2-1_0727_M9_misf_G6 [cytoplasm] → 6 N-Acetyl-D-glucosamine 1-phosphate [cytoplasm] + 21 D-Mannose [endoplasmic reticulum] + PAS_chr2-1_0727_misfolding [cytoplasm]

2750. PAS_chr2-1_0727_M8_COPII_common_ERGLA_Sec12p_Sar1p_Sec23p_Sec24p_Erv29p COPII formation
   PAS_chr2-1_0727_M8_COP_coated [endoplasmic reticulum] → PAS_chr2-1_0727_M8_COP_coated [cytoplasm]

2751. PAS_chr2-1_0727_M8_COPII_common_ERGLA_Ypt1p_Uso1p_bug1p_Bet3p_Bet5p_Trs20p_Trs23p_Trs31p_Trs33p COPII fusion
   H2O [cytoplasm] + GTP [cytoplasm] + PAS_chr2-1_0727_M8_COP_coated [cytoplasm] → H+ [cytoplasm] + Phosphate [cytoplasm] + GDP [cytoplasm] + PAS_chr2-1_0727_M8 [Golgi]

2752. PAS chr2-1 0727 M8 GNG G4 mature GLER COPI formation Arf1p Gea2p Rer1p Erd2p Cop1p Sec26p Sec27p Sec21p Ret2p Sec28p Ret3p
   2 H2O [cytoplasm] + 2 GTP [cytoplasm] + PAS_chr2-1_0727_M8_GNG_G4_mature [Golgi] → 2 H+ [cytoplasm] + 2 Phosphate [cytoplasm] + 2 GDP [cytoplasm] + PAS_chr2-1_0727_M8_GNG_G4_mature_COPI_G1 [cytoplasm]

2753. PAS chr2-1 0727 M8 GNG G4 mature GLER COPI uncoating and fission Rer1p Ret2p Cop1p Sec27p Sec21p Bet1p
   PAS_chr2-1_0727_M8_GNG_G4_mature_COPI_G1 [cytoplasm] → PAS_chr2-1_0727_mature [endoplasmic reticulum]

2754. PAS_chr2-1_0727_M8_GNG_G4_mature_GLER3_final demand
   PAS_chr2-1_0727_mature [endoplasmic reticulum] → PAS_chr2-1_0727_folding [endoplasmic reticulum membrane]

2755. GLCNACPT_no_1_fwd_complex_formation
   PAS_chr2-1_0727_folding [endoplasmic reticulum membrane] → GLCNACPT_no_1_fwd_complex [cytoplasm]

2756. PAS_chr2-1_0739_Post_translation_PSTA_sec_BIP_NEFS_complex
   26 H2O [cytoplasm] + 26 ATP [cytoplasm] + PAS_chr2-1_0739_translocate_3 [cytoplasm] → 26 H+ [cytoplasm] + 26 Phosphate [cytoplasm] + 26 ADP [cytoplasm] + PAS_chr2-1_0739 [endoplasmic reticulum]

2757. PAS_chr2-1_0739_Signal peptidase
   H2O [cytoplasm] + PAS_chr2-1_0739_translocate_3 [cytoplasm] → PAS_chr2-1_0739 [endoplasmic reticulum] + PAS_chr2-1_0739_sp [endoplasmic reticulum]

2758. PAS_chr2-1_0739_export sp to cytosol
   PAS_chr2-1_0739_sp [endoplasmic reticulum] → PAS_chr2-1_0739_sp [cytoplasm]

2759. PAS_chr2-1_0739_M9_Survaliancecplx formation of misfoled protein_Yos9p_Hrd1p_Hrd3p
   8 Ubiquitin_for_Transfer [cytoplasm] + PAS_chr2-1_0739_M9_misf_G5 [endoplasmic reticulum] → 8 Ubiquitin [cytoplasm] + PAS_chr2-1_0739_M9_misf_G6 [cytoplasm]

2760. PAS chr2-1 0739 M9 ERAD sec Dsk2p Rad23p Png1p Uba1p complex
   PAS_chr2-1_0739_M9_misf_G6 [cytoplasm] → 8 N-Acetyl-D-glucosamine 1-phosphate [cytoplasm] + 28 D-Mannose [endoplasmic reticulum] + PAS_chr2-1_0739_misfolding [cytoplasm]

2761. PAS_chr2-1_0739_M8_COPII_common_ERGLA_Sec12p_Sar1p_Sec23p_Sec24p_Erv29p COPII formation
   PAS_chr2-1_0739_M8_COP_coated [endoplasmic reticulum] → PAS_chr2-1_0739_M8_COP_coated [cytoplasm]

Subsystem: Transport